A KEGG organism pathway
Organism: Pseudarthrobacter sp. Fe7 (Prokaryotes > Bacteria > Actinomycetota > Pseudarthrobacter)
Genes are placed on KEGG's reference pathway by orthology. The organism may not use every step.
Only part of this genome's gene assignments is listed here.

## Reactions
- Acetyl-CoA => Malonyl-CoA. ATP + Acetyl-CoA + HCO3- <=> ADP + Orthophosphate + Malonyl-CoA (R00742, EC 6.4.1.2). Catalysed by acetyl-CoA carboxylase biotin carboxyl carrier protein: accB (NG819_16190).
- Succinate <=> Fumarate. Quinone + Succinate <=> Hydroquinone + Fumarate (R02164, EC 1.3.5.1). Catalysed by succinate dehydrogenase flavoprotein subunit: sdhA (NG819_19060); succinate dehydrogenase cytochrome b subunit: sdhC (NG819_19050).
- Acetoacetyl-CoA <=> Acetyl-CoA. 2 Acetyl-CoA <=> CoA + Acetoacetyl-CoA (R00238, EC 2.3.1.9). Catalysed by acetyl-CoA C-acetyltransferase: NG819_01005, NG819_13845.
- D-Glyceraldehyde 3-phosphate <=> Glycerone phosphate (R01015, EC 5.3.1.1). Catalysed by triosephosphate isomerase (TIM): tpiA (NG819_13960).
- D-Ribose 5-phosphate <=> D-Ribulose 5-phosphate (R01056, EC 5.3.1.6). Catalysed by ribose 5-phosphate isomerase B: NG819_12225.
- D-Fructose 6-phosphate => D-Fructose 1,6-bisphosphate. ATP + D-Fructose 6-phosphate <=> ADP + D-Fructose 1,6-bisphosphate (R00756, EC 2.7.1.11). Catalysed by ATP-dependent phosphofructokinase / diphosphate-dependent phosphofructokinase: NG819_09295, NG819_11020.
- Glycine => L-Serine. 5,10-Methylenetetrahydrofolate + Glycine + H2O <=> Tetrahydrofolate + L-Serine (R00945, EC 2.1.2.1). Catalysed by glycine hydroxymethyltransferase: NG819_01510.
- Glycine => Ammonia. Glycine + Tetrahydrofolate + NAD+ <=> 5,10-Methylenetetrahydrofolate + Ammonia + CO2 + NADH + H+ (R01221, EC 1.4.1.27). Catalysed by glycine cleavage system H protein: gcvH (NG819_01505), gcvH (NG819_17165).
- Acetate => Acetyl-CoA. ATP + Acetate + CoA <=> AMP + Diphosphate + Acetyl-CoA (R00235, EC 6.2.1.1). Catalysed by acetyl-CoA synthetase: acs (NG819_06715).
- 3-Oxopropanoate => Acetyl-CoA. 3-Oxopropanoate + CoA + NAD+ <=> Acetyl-CoA + CO2 + NADH + H+ (R00705, EC 1.2.1.18, 1.2.1.27). Catalysed by malonate-semialdehyde dehydrogenase (acetylating) / methylmalonate-semialdehyde dehydrogenase: NG819_20700.
- 3-Oxopropanoate => Acetyl-CoA. 3-Oxopropanoate + CoA + NADP+ <=> Acetyl-CoA + CO2 + NADPH + H+ (R00706, EC 1.2.1.18). Catalysed by malonate-semialdehyde dehydrogenase (acetylating) / methylmalonate-semialdehyde dehydrogenase: NG819_20700.
- Oxaloacetate + Acetyl-CoA <=> Citrate. Citrate + CoA <=> Acetyl-CoA + H2O + Oxaloacetate (R00351, EC 2.3.3.1). Catalysed by citrate synthase: NG819_10225.
- Formate => CO2. Formate + NAD+ <=> H+ + CO2 + NADH (R00519, EC 1.17.1.9). Catalysed by formate dehydrogenase iron-sulfur subunit: NG819_14345.

Name of this pathway: Carbon metabolism - Pseudarthrobacter sp. Fe7
KEGG pathway psfe01200
Class: Pathway map
